GCA_025147485.1 (dienerlab/2026_strain_course): pyruvate fermentation to ethanol III
Organism: an organism or community that the file does not name
21 reactions and 2 genes.

reaction | equation | compartment | EC | gene rule | PMID
rxn00543_c0: Ethanol:NAD+ oxidoreductase | NAD + Ethanol ⇌ H+ + NADH + Acetaldehyde | cytosol | 1.1.1.1 | CP102263_1_448 | -
rxn00171_c0: acetaldehyde:NAD+ oxidoreductase (CoA-acetylating) | NAD + CoA + Acetaldehyde ⇌ H+ + NADH + Acetyl-CoA | cytosol | 1.2.1.10 | - | -
rxn05938_c0: pyruvate ferredoxin oxidoreductase | CO2 + H+ + Acetyl-CoA + 2 Reducedferredoxin ⇌ Pyruvate + CoA + 2 Oxidizedferredoxin | cytosol | 1.2.7.1 | - | -
rxn00763_c0: Glycerol:NAD+ oxidoreductase | NAD + Glycerol ⇌ H+ + NADH + D-Glyceraldehyde | cytosol | 1.1.1.21 | CP102263_1_427 or CP102263_1_448 | -
rxn00869_c0: butanal:NAD+ oxidoreductase (CoA-acylating) | NAD + CoA + Butanal ⇌ H+ + NADH + Butyryl-CoA | cytosol | 1.2.1.10 | - | -
rxn01530_c0: Retinol:NAD+ oxidoreductase | NAD + Retinol ⇌ H+ + NADH + Retinal | cytosol | 1.1.1.1 | CP102263_1_448 | -
rxn01608_c0: (R)-Mevalonate:NAD+ oxidoreductase | NADH + Mevaldate → NAD + Mevalonic acid | cytosol | 1.1.1.1 | CP102263_1_448 | -
rxn01710_c0: Propane-1,3-diol:NAD+ 1-oxidoreductase | H+ + NADH + Propanal ⇌ NAD + Optal | cytosol | 1.1.1.1 | CP102263_1_448 | -
rxn01902_c0: Phenylethylalcohol:NAD+ oxidoreductase | NAD + 2-phenylethanol ⇌ H+ + NADH + alpha-Tolualdehyde | cytosol | 1.1.1.1 | CP102263_1_448 | -
rxn02996_c0: 4-Hydroxyphenylethanol:NAD+ oxidoreductase | NAD + Tyrosol ⇌ H+ + NADH + 4-Hydroxyphenylacetaldehyde | cytosol | 1.1.1.1 | CP102263_1_448 | -
rxn03282_c0: rxn03282 | NAD + 5beta-Cholestane-3alpha,7alpha,26-triol ⇌ H+ + NADH + 3alpha,7alpha-Dihydroxy-5beta-cholestan-26-al | cytosol | 1.1.1.1 | CP102263_1_448 | -
rxn03333_c0: 3,4-Dihydroxyphenylethyleneglycol:NAD+ oxidoreductase | NAD + 3,4-Dihydroxyphenylethyleneglycol ⇌ H+ + NADH + 3,4-Dihydroxymandelaldehyde | cytosol | 1.1.1.1 | CP102263_1_448 | -
rxn03955_c0: 3-Methylbutanol:NAD(P) oxidoreductase | NAD + Isoamyl alcohol ⇌ H+ + NADH + 3-Methylbutanal | cytosol | 1.1.1.1 | CP102263_1_448 | -
rxn04726_c0: 1-hydroxymethylnaphthalene:NAD+ oxidoreductase | NAD + 1-Naphthalenemethanol ⇌ H+ + NADH + 1-Naphthaldehyde | cytosol | 1.1.1.1 | CP102263_1_448 | -
rxn04736_c0: (2-naphthyl)methanol:NAD+ oxidoreductase | NAD + (2-Naphthyl)methanol ⇌ H+ + NADH + 2-Naphthaldehyde | cytosol | 1.1.1.1 | CP102263_1_448 | -
rxn04908_c0: Trichloroethanol:NAD+ oxidoreductase | H+ + NADH + Chloral hydrate → H2O + NAD + Trichloroethanol | cytosol | 1.1.1.1 | CP102263_1_448 | -
rxn11809_c0: alcophosphamide:NAD+ oxidoreductase | H+ + NADH + Aldophosphamide ⇌ NAD + Alcophosphamide | cytosol | 1.1.1.1 | CP102263_1_448 | -
rxn11834_c0: 2-phenyl-1,3-propanediol monocarbamate:NAD+ oxidoreductase | NAD + 2-Phenyl-1,3-propanediol monocarbamate ⇌ H+ + NADH + 3-Carbamoyl-2-phenylpropionaldehyde | cytosol | 1.1.1.1 | CP102263_1_448 | -
rxn11838_c0: 4-hydroxy-5-phenyltetrahydro-1,3-oxazin-2-one:NAD+ oxidoreductase | NAD + 4-Hydroxy-5-phenyltetrahydro-1,3-oxazin-2-one ⇌ H+ + NADH + 5-Phenyl-1,3-oxazinane-2,4-dione | cytosol | 1.1.1.1 | CP102263_1_448 | -
rxn14054_c0: trans-3-Chloro-2-propene-1-ol:NAD+ oxidoreductase | NAD + trans-3-Chloro-2-propene-1-ol ⇌ H+ + NADH + 3-Chloroallyl aldehyde | cytosol | 1.1.1.1 | CP102263_1_448 | -
rxn14089_c0: cis-3-Chloro-2-propene-1-ol:NAD+ oxidoreductase | NAD + cis-3-Chloro-2-propene-1-ol ⇌ H+ + NADH + cis-3-Chloroallyl aldehyde | cytosol | 1.1.1.1 | CP102263_1_448 | -